pyrimidine deoxyribonucleotides de novo biosynthesis IV in Roseicyclus elongatus
Subsystem of Roseibacterium-elongatum (paromita98/RECONSTRUCTION-OF-GENOME-SCALE-METABOLIC-MODEL), a genome-scale metabolic model of Roseicyclus elongatus. It holds 33 reactions and 6 genes.

reaction | equation | compartment | EC | gene rule | PMID
ATP phosphohydrolase (protein-secreting) | H2O + ATP -> Phosphate + H+ + ADP | cytosol | 7.1.2.2, 3.6.3.14 | NZ_CP004372_1_1868873_1870408 or NZ_CP004372_1_2251931_2252971 or NZ_CP004372_1_2356449_2355784 or NZ_CP004372_1_2799823_2800569 or NZ_CP004372_1_2938859_2937786 | -
ATP:2'-deoxy-5-hydroxymethylcytidine-5'-diphosphate phosphotransferase | ATP + 2'-Deoxy-5-hydroxymethylcytidine-5'-diphosphate <-> ADP + 2'-Deoxy-5-hydroxymethylcytidine-5'-triphosphate | cytosol | 2.7.4.6 | NZ_CP004372_1_3064454_3064035 | -
ATP:UDP phosphotransferase | ATP + UDP <-> ADP + UTP | cytosol | 2.7.4.6 | NZ_CP004372_1_3064454_3064035 | -
UTP phosphohydrolase | H2O + UTP -> Phosphate + H+ + UDP | cytosol | 3.6.1.15 | - | -
ATP:GDP phosphotransferase | ATP + GDP <-> ADP + GTP | cytosol | 2.7.4.6 | NZ_CP004372_1_3064454_3064035 | -
GTP phosphohydrolase (vesicle-releasing) | H2O + GTP -> Phosphate + H+ + GDP | cytosol | 3.6.1.15 | - | -
Thiamin diphosphate phosphohydrolase | H2O + TPP -> Phosphate + 2 H+ + Thiamine phosphate | cytosol | 3.6.1.15 | - | -
ATP:dTMP phosphotransferase | H+ + ATP + dTMP <-> ADP + dTDP | cytosol | 2.7.4.12, 2.7.4.13, 2.7.4.9 | - | -
ATP:dTDP phosphotransferase | ATP + dTDP <-> ADP + TTP | cytosol | 2.7.4.6 | NZ_CP004372_1_3064454_3064035 | -
NUCLEOSIDE-TRIPHOSPHATASE-RXN | H2O + TTP -> Phosphate + H+ + dTDP | cytosol | 3.6.1.15 | - | -
ATP:dUMP phosphotransferase | H+ + ATP + dUMP <-> ADP + dUDP | cytosol | 2.7.4.12, 2.7.4.13, 2.7.4.9 | - | -
ATP:dUDP phosphotransferase | ATP + dUDP <-> ADP + dUTP | cytosol | 2.7.4.6 | NZ_CP004372_1_3064454_3064035 | -
dUTP nucleotidohydrolase | H2O + dUTP -> Phosphate + H+ + dUDP | cytosol | 3.6.1.15 | - | -
nucleoside-triphosphatase (XTP) | H2O + XTP -> Phosphate + H+ + XDP | cytosol | 3.6.1.15 | - | -
ATP:nucleoside-diphosphate phosphotransferase | ATP + NDP <-> ADP + NTP | cytosol | 2.7.4.6 | NZ_CP004372_1_3064454_3064035 | -
NTP phosphohydrolase | H2O + NTP -> Phosphate + H+ + NDP | cytosol | 3.6.1.15 | - | -
CTP phosphohydrolase | H2O + CTP -> Phosphate + H+ + CDP | cytosol | 3.6.1.15 | - | -
ATP:CDP phosphotransferase | ATP + CDP <-> ADP + CTP | cytosol | 2.7.4.6 | NZ_CP004372_1_3064454_3064035 | -
2'-Deoxycytidine diphosphate:oxidized-thioredoxin 2'-oxidoreductase | CDP + trdrd -> H2O + dCDP + trdox | cytosol | 1.17.4.1 | - | -
ATP:dCDP phosphotransferase | ATP + dCDP <-> ADP + dCTP | cytosol | 2.7.4.6 | NZ_CP004372_1_3064454_3064035 | -
nucleoside triphosphate phosphohydrolase | H2O + dCTP -> Phosphate + H+ + dCDP | cytosol | 3.6.1.15 | - | -
2'-Deoxyribonucleoside diphosphate:oxidized-thioredoxin 2'-oxidoreductase | H2O + trdox + 2'-Deoxyribonucleoside diphosphate <-> trdrd + Ribonucleoside diphosphate | cytosol | 1.17.4.1 | - | -
2'-Deoxyadenosine 5'-diphosphate:oxidized-thioredoxin 2'-oxidoreductase | ADP + trdrd -> H2O + dADP + trdox | cytosol | 1.17.4.1 | - | -
ATP:dADP phosphotransferase | ATP + dADP <-> ADP + dATP | cytosol | 2.7.4.6 | NZ_CP004372_1_3064454_3064035 | -
nucleoside triphosphate phosphohydrolase | H2O + dATP -> Phosphate + H+ + dADP | cytosol | 3.6.1.15 | - | -
2'-Deoxyguanosine 5'-diphosphate:oxidized-thioredoxin 2'-oxidoreductase | GDP + trdrd -> H2O + dGDP + trdox | cytosol | 1.17.4.1 | - | -
ATP:dGDP phosphotransferase | ATP + dGDP <-> ADP + dGTP | cytosol | 2.7.4.6 | NZ_CP004372_1_3064454_3064035 | -
nucleoside triphosphate phosphohydrolase | H2O + dGTP -> Phosphate + H+ + dGDP | cytosol | 3.6.1.15 | - | -
2'-Deoxyuridine 5'-diphosphate:oxidized-thioredoxin 2'-oxidoreductase | UDP + trdrd -> H2O + dUDP + trdox | cytosol | 1.17.4.1 | - | -
ITP phosphohydrolase | H2O + ITP -> Phosphate + H+ + IDP | cytosol | 3.6.1.15 | - | -
ATP:IDP phosphotransferase | ATP + IDP <-> ADP + ITP | cytosol | 2.7.4.6 | NZ_CP004372_1_3064454_3064035 | -
ATP:dIDP phosphotransferase | ATP + dIDP <-> ADP + dITP | cytosol | 2.7.4.6 | NZ_CP004372_1_3064454_3064035 | -
nucleoside-triphosphatase (dITP) | H2O + dITP -> Phosphate + H+ + dIDP | cytosol | 3.6.1.15 | - | -

Genes: NZ_CP004372_1_1868873_1870408, NZ_CP004372_1_2251931_2252971, NZ_CP004372_1_2356449_2355784, NZ_CP004372_1_2799823_2800569, NZ_CP004372_1_2938859_2937786, NZ_CP004372_1_3064454_3064035